iSS724 (opencobra/m_model_collection): Reactions with no subsystem (part 1 of 3)
Organism: an organism or community that the file does not name
1303 reactions.

- NAD + OIHAP <-> ARABDD + NADH in the cytoplasm. PRO1, no gene assigned.
- DTDPG + 2 NADP -> 2 NADPH + DTDPGN in the cytoplasm. KIK1, no gene assigned.
- SOR1P + NAD <-> ST6P + NADH in the cytoplasm. NSDHL1, no gene assigned.
- DHPEG + NAD <-> DHMALD + NADH in the cytoplasm. ADH1b, no gene assigned.
- H2O + DHMALD + NAD <-> H + NADH + DMAND in the cytoplasm. ADH3h, no gene assigned.
- H2O + DHMALD + NADP <-> NADPH + H + DMAND in the cytoplasm. ADH3i, no gene assigned.
- DMAND + SAM -> SAH + MHMD in the cytoplasm. COMT3, no gene assigned.
- MPYR + NADH -> MLAC + NAD in the cytoplasm. LDH3b, no gene assigned.
- NAD + HB -> OBUT + NADH in the cytoplasm. LDH3a, no gene assigned.
- OBUT + 2HTPP -> TPP + AHBUT in the cytoplasm. ILVBLb, no gene assigned.
- LIPO + 2HTPP <-> TPP + S-ACDLIPO in the cytoplasm. PDHA1c, no gene assigned.
- ACCOA + DLIPO <-> S-ACDLIPO + COA in the cytoplasm. DLAT, no gene assigned.
- CO2 + 2HTPP <-> PYR + TPP in the cytoplasm. PDHA1b, no gene assigned.
- PYR + NADH <-> NAD + LAC in the cytoplasm. LDH1, no gene assigned.
- LAC <-> Hm + LACm in the cytoplasm. FACTRA15, no gene assigned.
- QH2m + 1.5 Hm + 2 FERIm -> 2 FEROm + Qm in the cytoplasm. CYTB, no gene assigned.
- 4 FEROm + O2m + 6 Hm -> 4 FERIm in the cytoplasm. COX4A, no gene assigned.
- DOROA + Qm <-> QH2m + OROA in the cytoplasm. DHODH2, no gene assigned.
- DOROA + O2 <-> OROA + H2O2 in the cytoplasm. DHODH1, no gene assigned.
- PRPP + OROA <-> PPi + OMP in the cytoplasm. UMPS, no gene assigned.
- OMP -> CO2 + UMP in the cytoplasm. UMPSa, no gene assigned.
- UTP + URI <-> UDP + UMP in the cytoplasm. UCK13, no gene assigned.
- URI + ITP <-> UMP + IDP in the cytoplasm. UCK14, no gene assigned.
- TAG6P + ITP <-> IDP + TAG16P in the cytoplasm. PFK1c, no gene assigned.
- ITP + CYTD <-> IDP + CMP in the cytoplasm. UCK24, no gene assigned.
- IDP + ATP C10H12N5O13P3 <-> ITP + ADP in the cytoplasm. NME29, no gene assigned.
- H2O + ITP <-> PPi + IMP in the cytoplasm. ENTPD21, no gene assigned.
- NAD + IMP -> XMP + NADH in the cytoplasm. IMPDH1, no gene assigned.
- H2O + XMP -> PI + XTSINE in the cytoplasm. NT511, no gene assigned.
- H2O + XAN + R1P <-> PI + XTSINE in the cytoplasm. PNP7, no gene assigned.
- XTRP + H2O <-> XMP + XTP in the cytoplasm. NUDT5c, no gene assigned.
- H2O + XTP <-> PPi + XMP in the cytoplasm. ENTPD23, no gene assigned.
- ATP C10H12N5O13P3 + XMP + NH3 <-> PPi + GMP + AMP in the cytoplasm. AML, no gene assigned.
- GMP + NADPH -> NH3 + NADP + IMP in the cytoplasm. GMPR1, no gene assigned.
- PRFICA <-> IMP in the cytoplasm. PURHa, no gene assigned.
- H2O + IMP -> PI + INS in the cytoplasm. NT59, no gene assigned.
- H2O + R1P + HYXAN <-> PI + INS in the cytoplasm. PNP4, no gene assigned.
- ASP + GTP + IMP -> PI + ASUC + GDP in the cytoplasm. ADSS1, no gene assigned.
- ASUC <-> FUM + AMP in the cytoplasm. ADSLb, no gene assigned.
- FUM <-> MAL in the cytoplasm. Fha, no gene assigned.
- MAL + NAD <-> OA + NADH in the cytoplasm. MOR2, no gene assigned.
- NH3 + AKG + OA <-> DHPIC + 2 O2 in the cytoplasm. ALOXE3, no gene assigned.
- ACCOA + OA -> CIT + COA in the cytoplasm. ACLY, no gene assigned.
- CIT <-> AC + OA in the cytoplasm. CLYBL, no gene assigned.
- H2O + AASP <-> AC + ASP in the cytoplasm. ASPA, no gene assigned.
- AC + ATP C10H12N5O13P3 + COA -> ACCOA + PPi + AMP in the cytoplasm. ACAS1a, no gene assigned.
- ACCOA + GA1P -> NAGA1P + COA in the cytoplasm. PDEa, no gene assigned.
- UTP + NAGA1P <-> PPi + UDPNAGLC in the cytoplasm. UAP1, no gene assigned.
- UDPNAGLC + DOLP -> UMP + AGADOLP in the cytoplasm. DPAGT2, no gene assigned.
- URI + Datp <-> UMP + dADP in the cytoplasm. UCK15, no gene assigned.
- PYR + Datp <-> PEP + dADP in the cytoplasm. PKM24, no gene assigned.
- CYTD + Datp <-> CMP + dADP in the cytoplasm. UCK25, no gene assigned.
- dAMP + ATP C10H12N5O13P3 <-> ADP + dADP in the cytoplasm. AK1b, no gene assigned.
- ATP C10H12N5O13P3 + dADP <-> ADP + Datp in the cytoplasm. NME27, no gene assigned.
- GMP + Datp <-> GDP + dADP in the cytoplasm. GUK1c, no gene assigned.
- Datp <-> PPi in the cytoplasm. POLA11, no gene assigned.
- 0.01 PINS + 0.019 CHOL + 0.116 MET + 0.093 CYS + 5e-05 NADH + 0.276 PRO + 0.107 HIS + 0.001 PG + 0.426 GLY + 0.444 LEU + 43.153 ATP C10H12N5O13P3 + 0.29 THR + 0.003 PS + 0.25 ILE + 0.307 GLU + 0.00013 NADP + 0.045 UTP + 1e-05 FAD + 0.332 SER + 0.00215 NAD + 0.138 TYR + 0.257 GLN + 0.003 CL + 0.03 GTP + 0.03 TRP + 0.033 CTP + 0.446 LYS + 3e-06 SUCCOA + 0.035 PTRSC + 0.01 dCTP + 0.319 VAL + 0.014 Datp + 0.296 ARG + 0.05 MTHF + 0.008 SM + 0.007 SPRMD + 0.282 ASP + 0.279 GLYCOGEN + 0.014 DTTP + 0.0085 ANA + 0.027 PE + 5e-05 ACCOA + 0.0004 NADPH + 0.226 ASN + 0.181 PHE + 0.01 dGTP + 43.153 H2O + 0.07 PC + 0.457 ALA + 5.6e-05 COA + 0.045 AMP -> 43.153 PI + 43.153 H + BIOMASS + 43.153 ADP in the cytoplasm. BIOMASS, no gene assigned.
- PI + ANA9P <-> H2O + PEP + NAMA6P in the cytoplasm. NANSa, no gene assigned.
- PI + ANA <-> H2O + PEP + NAMA in the cytoplasm. NANS, no gene assigned.
- PI + NAMA -> H2O + NAMA6P in the cytoplasm. GNE, no gene assigned.
- UDP + NAMA <-> UDPNAMA in the cytoplasm. ASML3, no gene assigned.
- UDP + NAMA <-> UDPNAGLC in the cytoplasm. UAE1, no gene assigned.
- NAMA + ATP C10H12N5O13P3 -> NAMA6P + ADP in the cytoplasm. UAE1a, no gene assigned.
- NAG <-> NAMA in the cytoplasm. RENBP, no gene assigned.
- GLC + PEP -> PYR + G6P in the cytoplasm. HK, no gene assigned.
- G6P + NADP <-> D6PGL + NADPH in the cytoplasm. GPD2, no gene assigned.
- G6P + H2O <-> PI + GLC in the cytoplasm. G6PC, no gene assigned.
- GLC + NADPH -> SOR + NADP in the cytoplasm. AHR1b, no gene assigned.
- SOR + NAD -> GLC + NADH in the cytoplasm. SGL3, no gene assigned.
- GLC + UDPGAL -> UDP + LACT in the cytoplasm. GGTBa, no gene assigned.
- LACT -> GLC + GLAC in the cytoplasm. GLB1b, no gene assigned.
- NADPH + GLAC -> GALT + NADP in the cytoplasm. AHR1c, no gene assigned.
- GALT + NAD -> GLAC + NADH in the cytoplasm. SGL4, no gene assigned.
- GLAC + ATP C10H12N5O13P3 -> GAL1P + ADP in the cytoplasm. GLK, no gene assigned.
- Stachyose + H2O <-> GLAC + RAF in the cytoplasm. GLAj, no gene assigned.
- GLACL <-> GLAC + MYOI in the cytoplasm. GLAd, no gene assigned.
- EPM <-> GLAC + MAN in the cytoplasm. GLAe, no gene assigned.
- GGL <-> GL + GLAC in the cytoplasm. GLAf, no gene assigned.
- MELT <-> SOT + GLAC in the cytoplasm. GLAg, no gene assigned.
- bDGALS <-> GLAC in the cytoplasm. GLB1a, no gene assigned.
- SOT + NAD <-> H + FRU + NADH in the cytoplasm. SDH1, no gene assigned.
- H2O + F2P <-> PI + FRU in the cytoplasm. NT5M1, no gene assigned.
- FRU + ATP C10H12N5O13P3 -> ADP + F6P in the cytoplasm. HK11, no gene assigned.
- E4P + X5P <-> T3P1 + F6P in the cytoplasm. TKTa, no gene assigned.
- T3P1 + S7P <-> E4P + F6P in the cytoplasm. TRALD, no gene assigned.
- E4P + NAD <-> NADH + ER4P in the cytoplasm. NSDHL8, no gene assigned.
- NAD + ER4P <-> OHPB + NADH in the cytoplasm. KIK1a, no gene assigned.
- GLN + F6P -> GLU + GA6P in the cytoplasm. GFPT1, no gene assigned.
- NH3 + F6P <-> GA6P in the cytoplasm. GNPI, no gene assigned.
- ACCOA + GA6P <-> NAGA6P + COA in the cytoplasm. HPG42, no gene assigned.
- NAGA6P + ADP <-> NAG + ATP C10H12N5O13P3 in the cytoplasm. SIAT92, no gene assigned.
- NAGA6P <-> NAGA1P in the cytoplasm. NAGAP, no gene assigned.
- GLU + TYR + O2 -> PQQ in the cytoplasm. TYR1, no gene assigned.
- 2 H2O + NAD + P5C <-> H + NADH + GLU in the cytoplasm. ADH4a, no gene assigned.
- 2 H2O + NADP + P5C <-> NADPH + H + GLU in the cytoplasm. ADH4b, no gene assigned.
- H2O + GLUGSAL + NAD <-> H + NADH + GLU in the cytoplasm. ADH4g, no gene assigned.
- GLU + ATP C10H12N5O13P3 + DHPT -> PI + ADP + DHF in the cytoplasm. AI197390b, no gene assigned.
- NAD + DHF <-> H + NADH + FOL in the cytoplasm. DHFR5, no gene assigned.
- NADP + THF <-> NADPH + FOL in the cytoplasm. DHFR6, no gene assigned.
- NADPH + FOL <-> NADP + DHF in the cytoplasm. DHFR3, no gene assigned.
- NADPH + DHF -> NADP + THF in the cytoplasm. DHFR1, no gene assigned.
- NAD + THF -> NADH + DHF in the cytoplasm. DHFR2, no gene assigned.
- METTHF + dUMP <-> DTMP + DHF in the cytoplasm. TYMS, no gene assigned.
- DHF <-> DHFm in the cytoplasm. FACTRA32, no gene assigned.
- DHFm + NADPHm -> THFm + NADPm in the cytoplasm. HPG34, no gene assigned.
- ICITm + NADPm -> NADPHm + CO2m + AKGm in the cytoplasm. IDH2, no gene assigned.
- NADm + COAm + AKGm -> CO2m + SUCCOAm + NADHm in the cytoplasm. OGDH1, no gene assigned.
- CO2m -> HCO3m in the cytoplasm. CAR5A, no gene assigned.
- 2 atpm + NH3m + CO2m -> 2 ADPm + CAPm + PIm in the cytoplasm. CPS1a, no gene assigned.
- atpm + DGm <-> ADPm + DGMPm in the cytoplasm. DGUOK, no gene assigned.
- CRTm + atpm <-> ADPm + CRTPm in the cytoplasm. CKMT1, no gene assigned.
- atpm + AMPm <-> 2 ADPm in the cytoplasm. AK2a, no gene assigned.
- atpm + DAMPm <-> ADPm + DADPm in the cytoplasm. AK2b, no gene assigned.
- AMPm + GTPm <-> ADPm + GDPm in the cytoplasm. AK4, no gene assigned.
- ADPm + PIm -> atpm + 3 Hm in the cytoplasm. TJ6, no gene assigned.
- NADPHm + HDECOAm + Hm -> PALCOAm + NADPm in the cytoplasm. FFEM03, no gene assigned.
- GABALm + NADPm -> NADPHm + GABAm in the cytoplasm. ADH5, no gene assigned.
- GABAm + ARGm -> GBATm + ORNm in the cytoplasm. GATM2, no gene assigned.
- ORNm + CAPm -> PIm + CITRm in the cytoplasm. OTC, no gene assigned.
- ORNm + CITR <-> CITRm + ORN in the cytoplasm. ORNCA, no gene assigned.
- O2 + ORN -> AOPEN + NH3 + H2O2 in the cytoplasm. DAO13, no gene assigned.
- AOPEN <-> P2C in the cytoplasm. DAO14, no gene assigned.
- ARG + GLY <-> ORN + GUAC in the cytoplasm. GATM1, no gene assigned.
- SAM + GUAC -> SAH + CRT in the cytoplasm. GAMT, no gene assigned.
- CRT + ATP C10H12N5O13P3 <-> ADP + CRTP in the cytoplasm. CKB, no gene assigned.
- ORN -> CO2 + PTRSC in the cytoplasm. ODC, no gene assigned.
- O2 + PTRSC -> GABAL + NH3 + H2O2 in the cytoplasm. AOC3b, no gene assigned.
- GABAL + NADP -> GABA + NADPH in the cytoplasm. AHD2e, no gene assigned.
- GABA + AKG <-> GLU + SUCCSAL in the cytoplasm. ABATa, no gene assigned.
- ACCOA + GLU <-> NAGLU + COA in the cytoplasm. NAGS, no gene assigned.
- H2O + RGT <-> CGLY + GLU in the cytoplasm. CGT1, no gene assigned.
- H2O + CGLY <-> CYS + GLY in the cytoplasm. ANPEPb, no gene assigned.
- O2 + CYS -> SALA in the cytoplasm. CYS4, no gene assigned.
- SALA + NAD -> SPYR + NH3 + NADH in the cytoplasm. CYS1, no gene assigned.
- SPYR -> PYR + SO2 in the cytoplasm. CYS3, no gene assigned.
- PYR + TPP -> 2HTPP in the cytoplasm. PDHA1e, no gene assigned.
- PYR + 2HTPP -> ACLAC + TPP in the cytoplasm. ILVBLa, no gene assigned.
- ACLAC <-> ACLACm in the cytoplasm. MITTRA17, no gene assigned.
- 2 PYRm + TPP -> CO2 + 2HTPP in the cytoplasm. PDHA1d, no gene assigned.
- AKG + TPP <-> 3CTPP + CO2 in the cytoplasm. OGDH2, no gene assigned.
- LIPO + 3CTPP <-> TPP + SDLIPO in the cytoplasm. OGDH3, no gene assigned.
- DLIPO + SUCCOA <-> COA + SDLIPO in the cytoplasm. DLST1, no gene assigned.
- 2 PYR -> CO2 + ACLAC in the cytoplasm. ILVBLc, no gene assigned.
- AKG + ALA <-> PYR + GLU in the cytoplasm. GPT2, no gene assigned.
- AKG + L-Cysteate <-> GLU + 3-Sulfopyruvate in the cytoplasm. GOT17, no gene assigned.
- GLU + OA <-> ASP + AKG in the cytoplasm. GOT11, no gene assigned.
- OSUC <-> CO2 + AKG in the cytoplasm. IDH1a, no gene assigned.
- AKG + O2 + TMAB -> CO2 + SUCC + CAR in the cytoplasm. BBOX1, no gene assigned.
- PALCOA + CAR <-> PALCAR + COA in the cytoplasm. FFAM08, no gene assigned.
- ACCOA + CAR <-> COA + ACAR in the cytoplasm. CRAT, no gene assigned.
- ACAR -> ACARm in the cytoplasm. MITTRA15, no gene assigned.
- ACCOAm + CARm <-> COAm + ACARm in the cytoplasm. CRATa, no gene assigned.
- CARm + ACAR <-> ACARm + CAR in the cytoplasm. SLC25A20a, no gene assigned.
- CARm + ACCAR <-> ACCARm + CAR in the cytoplasm. SLC25A20, no gene assigned.
- NADm + COAm + MMS -> MMCOA + NADHm in the cytoplasm. AHD5d, no gene assigned.
- MMCOA -> SUCCOA in the cytoplasm. MUTa, no gene assigned.
- SUCCOA + GLY -> ALAV + CO2 + COA in the cytoplasm. ALAVS, no gene assigned.
- 2-Amino-3-oxoadipate <-> ALAV + CO2 in the cytoplasm. ALAS1, no gene assigned.
- 2 ALAV -> PBG in the cytoplasm. ALAD, no gene assigned.
- SUCC + GTP + COA <-> PI + GDP + SUCCOA in the cytoplasm. SUCLG2, no gene assigned.
- ITP + SUCC + COA <-> PI + IDP + SUCCOA in the cytoplasm. SUCLA2b, no gene assigned.
- IDP -> PI + IMP in the cytoplasm. ENTPD5, no gene assigned.
- PI + ADP + SUCCOA <-> SUCC + ATP C10H12N5O13P3 + COA in the cytoplasm. SUCLA2a, no gene assigned.
- AKG + O2 + Protein lysine <-> H2O + CO2 + HLYS + SUCC in the cytoplasm. PLOD1, no gene assigned.
- AKG + O2 + TMLYS <-> CO2 + 3-Hydroxy-TMLYS + SUCC in the cytoplasm. TMLHE, no gene assigned.
- 3-Hydroxy-TMLYS <-> TMAA + GLY in the cytoplasm. SHMT2, no gene assigned.
- O2 + GLY -> NH3 + GLX + H2O2 in the cytoplasm. DAO11, no gene assigned.
- PYR + GLY <-> ALA + GLX in the cytoplasm. AGXTa, no gene assigned.
- RGT + ALA -> CGLY + ALAGLY in the cytoplasm. GGTPa, no gene assigned.
- ALAGLY -> RSA + GLY in the cytoplasm. ANPEPa, no gene assigned.
- Lipoylprotein + GLY -> CO2 + SAP in the cytoplasm. GLDC, no gene assigned.
- SAP + THF -> METTHF + NH3 + Dihydrolipoylprotein in the cytoplasm. TAMTR, no gene assigned.
- NADP + Dihydrolipoylprotein -> Lipoylprotein + NADPH in the cytoplasm. DLD3, no gene assigned.
- SER + THF <-> METTHF + GLY in the cytoplasm. SHMT1, no gene assigned.
- GLY + NAD + THF <-> METTHF + CO2 + H + NH3 + NADH in the cytoplasm. GLYS, no gene assigned.
- METTHFm <-> METTHF in the cytoplasm. MITTRA7, no gene assigned.
- HPACOA + GLY -> HPAG + COA in the cytoplasm. GCN5L21, no gene assigned.
- ACCOA + GLY -> CO2 + COA + AA in the cytoplasm. ALAVSa, no gene assigned.
- O2 + AA -> MTHGXL + NH3 + H2O2 in the cytoplasm. AOC3a, no gene assigned.
- NADPH + MTHGXL -> HA + NADP in the cytoplasm. NSDHL6, no gene assigned.
- MTHGXL + NAD -> LACAL + NADH in the cytoplasm. FGRPa, no gene assigned.
- LACAL + NAD <-> LGT + NADH in the cytoplasm. SGL10, no gene assigned.
- LACAL + NAD -> NADH + PROD in the cytoplasm. FGRPb, no gene assigned.
- ACCOAm + GLYm <-> COAm + AA in the cytoplasm. GCAT, no gene assigned.
- NADm + COAm + PYRm -> ACCOAm + CO2m + NADHm in the cytoplasm. PDHA1a, no gene assigned.
- ACCOAm + LYSm <-> COAm + ACLYS in the cytoplasm. PC2, no gene assigned.
- AKG + ACLYS <-> AAH + GLU in the cytoplasm. ACLAT, no gene assigned.
- CO2 + AAP + NADH <-> AAH + NAD in the cytoplasm. PUS1, no gene assigned.
- GLU + MPYR -> AKG + CYS in the cytoplasm. GOT12, no gene assigned.
- PRO + AKG + O2 -> CO2 + SUCC + THP in the cytoplasm. P4HA2, no gene assigned.
- H2O + SUCCSAL + NAD <-> H + SUCC + NADH in the cytoplasm. ADH5c, no gene assigned.
- SUCC + ATP C10H12N5O13P3 + COA <-> PI + ADP + SUCCOA in the cytoplasm. SUCLA2c, no gene assigned.
- FAD + SUCC -> FUM + FADH in the cytoplasm. HPG28, no gene assigned.
- FUM + FADH -> SUCC + FAD in the cytoplasm. HPG32, no gene assigned.
- FUMm + SUCC -> FUM + SUCCm in the cytoplasm. FACTRA37, no gene assigned.
- FUM + ARG <-> ARGSUCC in the cytoplasm. ASL, no gene assigned.
- CITR + ATP C10H12N5O13P3 + ASP <-> PPi + ARGSUCC + AMP in the cytoplasm. ASS1, no gene assigned.
- SAICAR <-> FUM + AICAR in the cytoplasm. ADSLa, no gene assigned.
- FTHF + AICAR -> PRFICA + THF in the cytoplasm. PURH, no gene assigned.
- MTRNA + FTHF <-> THF + FMRNA in the cytoplasm. MTFMT, no gene assigned.
- THFm <-> THF in the cytoplasm. MITTRA6, no gene assigned.
- PPi + AICAR <-> PRPP + ICAR in the cytoplasm. APRT, no gene assigned.
- PPi + NAMRN <-> PRPP + NAM in the cytoplasm. PBEF1, no gene assigned.
- R1P + NAM -> PI + RNAM in the cytoplasm. PNP9, no gene assigned.
- NAD <-> ADPRIB + NAM in the cytoplasm. CD38, no gene assigned.
- H2O + ADPRIB <-> R5P + AMP in the cytoplasm. NUDT5d, no gene assigned.
- R5P + X5P <-> T3P1 + S7P in the cytoplasm. TKT, no gene assigned.
- PI + T3P1 + NADP <-> 13PDG + NADPH + H in the cytoplasm. LOC14433, no gene assigned.
- 13PDG + ADP <-> ATP C10H12N5O13P3 + 3PG in the cytoplasm. PGK1, no gene assigned.
- NAD + 3PG <-> PHP + NADH in the cytoplasm. PHGDH, no gene assigned.
- PHP + GLU <-> 3PSER + AKG in the cytoplasm. PSA, no gene assigned.
- AKG + SALA -> SPYR + GLU in the cytoplasm. CYS2, no gene assigned.
- AKG + PHE <-> GLU + PHPYR in the cytoplasm. GOT15, no gene assigned.
- 4HPP + GLU <-> AKG + TYR in the cytoplasm. GOT14, no gene assigned.
- AKG + EHG -> GLU + HAKG in the cytoplasm. GOT13, no gene assigned.
- 4HPP + GLU <-> AKG + TYR in the cytoplasm. POAT, no gene assigned.
- N2-Succinyl-ORN + AKG <-> GLU + N2-Succinyl-GLUGSAL in the cytoplasm. OAT4, no gene assigned.
- bALA + AKG <-> 3-Oxopropanoate + GLU in the cytoplasm. ABATb, no gene assigned.
- PYR + GLU <-> AKG + ALA in the cytoplasm. ALAAT, no gene assigned.
- ILE + AKG <-> 3-Methyl-2-oxopentanoate + GLU in the cytoplasm. BCAT1d, no gene assigned.
- 3-Methyl-2-oxopentanoate + LIPO -> CO2 + S-(2-Methylbutanoyl)-DLIPO in the cytoplasm. BCKDHA4, no gene assigned.
- S-(2-Methylbutanoyl)-DLIPO + COA -> DLIPO + MBCOA in the cytoplasm. ADPNa, no gene assigned.
- NAD + DLIPO <-> LIPO + H + NADH in the cytoplasm. DLD2, no gene assigned.
- AKA + LIPO -> CO2 + S-GlutarylDLIPO in the cytoplasm. OGDH4, no gene assigned.
- GLUCOA + DLIPO <-> S-GlutarylDLIPO + COA in the cytoplasm. DLST2, no gene assigned.
- LIPO + 3-Methyl-2-oxobutanoic acid -> S-(2-Methylpropanoyl)-DLIPO + CO2 in the cytoplasm. BCKDHA5, no gene assigned.
- S-(2-Methylpropanoyl)-DLIPO + COA -> IBCOA + DLIPO in the cytoplasm. BCKDHA7, no gene assigned.
- IBCOA + O2 -> MACOA in the cytoplasm. ACADSb, no gene assigned.
- FADm + IBCOA <-> MACOA + FADHm in the cytoplasm. ACADMb, no gene assigned.
- FADm + IVCOA <-> MCRCOA + FADHm in the cytoplasm. ACADMc, no gene assigned.
- O2 + MBCOA <-> 2 H2O + MCRCOA in the cytoplasm. ACADSd, no gene assigned.
- FAD + MBCOA <-> MCRCOA + FADH2 in the cytoplasm. ACAD1, no gene assigned.
- 3-Hydroxyisovaleryl-COA <-> H2O + MCRCOA in the cytoplasm. EHHADH4, no gene assigned.
- HMBCOA <-> H2O + MCRCOA in the cytoplasm. EHHADH5, no gene assigned.
- MCRCOA -> HMBCOA in the cytoplasm. EHHADH2, no gene assigned.
- NADm + HMBCOA <-> MAACOA + NADHm in the cytoplasm. HADHSC3, no gene assigned.
- MAACOA + COA -> ACCOA + PROPCOA in the cytoplasm. ACOAATa, no gene assigned.
- ACCOA + OCOA <-> ODCOA + COA in the cytoplasm. FFAM13, no gene assigned.
- NAD + HDCOA <-> ODCOA + NADH in the cytoplasm. FFAM25, no gene assigned.
- NAD + HDCOA <-> ODCOA + NADH in the cytoplasm. FFE17, no gene assigned.
- ACCOA + LCOA <-> OTCOA + COA in the cytoplasm. FFAM15, no gene assigned.
- HTDCOA + NAD <-> OTCOA + NADH in the cytoplasm. FFAM21, no gene assigned.
- HTDCOA + NAD <-> OTCOA + NADH in the cytoplasm. FFE13, no gene assigned.
- ACCOA + TCOA <-> OPALCOA + COA in the cytoplasm. FFAM17, no gene assigned.
- NAD + HHDCOA <-> OPALCOA + NADH in the cytoplasm. FFAM19, no gene assigned.
- ACCOA + DCOA <-> COA + ODDCOA in the cytoplasm. FFAM24, no gene assigned.
- HDDCOA + NAD <-> NADH + ODDCOA in the cytoplasm. FFAM23, no gene assigned.
- HDDCOA + NAD <-> NADH + ODDCOA in the cytoplasm. FFE15, no gene assigned.
- ACCOA + HCOA <-> COA + OOCOA in the cytoplasm. FFAM29, no gene assigned.
- NAD + HOCOA <-> NADH + OOCOA in the cytoplasm. FFAM27, no gene assigned.
- NAD + HOCOA <-> NADH + OOCOA in the cytoplasm. FFE19, no gene assigned.
- ACCOA + BACOA -> OHCOA in the cytoplasm. FFE01, no gene assigned.
- HHCOA + NAD <-> NADH + OHCOA in the cytoplasm. FFAM30, no gene assigned.
- HHCOA + NAD <-> NADH + OHCOA in the cytoplasm. FFE22, no gene assigned.
- ACCOA + BACOA <-> COA + OHCOA in the cytoplasm. FFAM02, no gene assigned.
- ACCOA + OCOA -> ODCOA + COA in the cytoplasm. FFE05, no gene assigned.
- ACCOA + LCOA -> OTCOA + COA in the cytoplasm. FFE07, no gene assigned.
- ACCOA + TCOA -> OPALCOA + COA in the cytoplasm. FFE09, no gene assigned.
- ACCOA + DCOA -> COA + ODDCOA in the cytoplasm. FFE16, no gene assigned.
- ACCOA + HCOA -> COA + OOCOA in the cytoplasm. FFE21, no gene assigned.
- ACCOA + ACP <-> COA + ACACP in the cytoplasm. FFB47, no gene assigned.
- MALACP + ACACP -> ACP + AACACP in the cytoplasm. FFB09, no gene assigned.
- HBACP + NADP <-> AACACP + H + NADPH in the cytoplasm. FFB12, no gene assigned.
- ACCOA + ACP -> COA + ACACP in the cytoplasm. FFB01, no gene assigned.
- 16 NADPH + 8 MALACP + ACACP -> 8 ACP + 8 CO2 + 16 NADP + C180ACP in the cytoplasm. FFB38, no gene assigned.
- MALCOA + ACP <-> COA + MALACP in the cytoplasm. FFB02, no gene assigned.
- MALACP + C120ACP -> CO2 + OTACP + ACP in the cytoplasm. FFB21, no gene assigned.
- HTDACP + NADP <-> NADPH + H + OTACP in the cytoplasm. FFB18, no gene assigned.
- BACP + MALACP -> OHACP + ACP + CO2 in the cytoplasm. FFB22, no gene assigned.
- NADP + HHACP <-> OHACP + NADPH + H in the cytoplasm. FFB23, no gene assigned.
- HACP + MALACP -> ACP + OOACP + CO2 in the cytoplasm. FFB26, no gene assigned.
- HOACP + NADP <-> OOACP + NADPH + H in the cytoplasm. FFB15, no gene assigned.
- OACP + MALACP -> ACP + ODACP + CO2 in the cytoplasm. FFB28, no gene assigned.
- 3HDACP + NADP <-> NADPH + H + ODACP in the cytoplasm. FFB13, no gene assigned.
- C100ACP + MALACP -> ACP + CO2 + ODDACP in the cytoplasm. FFB30, no gene assigned.
- HDDACP + NADP <-> ODDACP + NADPH + H in the cytoplasm. FFB31, no gene assigned.
- C140ACP + MALACP -> ACP + CO2 + OPALACP in the cytoplasm. FFB34, no gene assigned.
- 3HPACP + NADP <-> NADPH + H + OPALACP in the cytoplasm. FFB16, no gene assigned.
- 15 NADPH + 8 MALACP + ACACP -> 8 CO2 + 15 NADP + C181ACP + 8 ACP in the cytoplasm. FFB39, no gene assigned.
- 0.045 C201ACP + 0.018 C202ACP + 0.559 C181ACP + 0.005 C182ACP + 0.099 C180ACP + 0.025 C140ACP + 0.165 C160ACP + 0.008 C221ACP + GL3P + 0.066 C161ACP + 0.009 C203ACP -> ACP + AGL3P in the cytoplasm. GPAT1, no gene assigned.
- 0.045 C201ACP + 0.559 C181ACP + 0.018 C202ACP + 0.005 C182ACP + 0.099 C180ACP + 0.025 C140ACP + 0.165 C160ACP + 0.008 C221ACP + DAGLY + 0.066 C161ACP + 0.009 C203ACP -> ACP + TAGLY in the cytoplasm. SGL5, no gene assigned.
- TAGLY -> DAGLY + FA in the cytoplasm. CELb, no gene assigned.
- DAGLY + ATP C10H12N5O13P3 -> PA + ADP in the cytoplasm. DAGK1, no gene assigned.
- PA + ADP -> DAGLY + ATP C10H12N5O13P3 in the cytoplasm. DGKZ, no gene assigned.
- CDPETN + DAGLY <-> CMP + PE in the cytoplasm. SIAT93, no gene assigned.
- SAM + PE -> SAH + PMME in the cytoplasm. PEMT1, no gene assigned.
- PMME + SAM -> SAH + PDME in the cytoplasm. AKT1a, no gene assigned.
- SAM + PDME -> SAH + PC in the cytoplasm. AMSDH, no gene assigned.
- SER + PC -> CHO + PS in the cytoplasm. PSS1, no gene assigned.
- ATP C10H12N5O13P3 + CHO -> PCHO + ADP in the cytoplasm. CHK, no gene assigned.
- CTP + PCHO -> PPi + CDPCHO in the cytoplasm. PCYT1A, no gene assigned.
- DAGLY + CDPCHO -> CMP + PC in the cytoplasm. ADH5b, no gene assigned.
- H2O + PC -> PI + CHO in the cytoplasm. PETPb, no gene assigned.
- ATP C10H12N5O13P3 + CHO -> PCHO + ADP in the cytoplasm. CHKL, no gene assigned.
- PC -> PA + CHO in the cytoplasm. PLD1, no gene assigned.
- PA + CTP <-> PPi + CDPDG in the cytoplasm. CDS1, no gene assigned.
- CDPDG + MYOI -> PINS + CMP in the cytoplasm. PINS, no gene assigned.
- PINS + ATP C10H12N5O13P3 -> PINSP + ADP in the cytoplasm. PIK3CG, no gene assigned.
- PINS + ATP C10H12N5O13P3 -> ADP + PINS4P in the cytoplasm. PIK4CB, no gene assigned.
- ATP C10H12N5O13P3 + PINS4P -> D45PI + ADP in the cytoplasm. PIPK5K3, no gene assigned.
- D45PI + ATP C10H12N5O13P3 -> PI345P + ADP in the cytoplasm. AKT1b, no gene assigned.
- PI345P + ADP -> D45PI + ATP C10H12N5O13P3 in the cytoplasm. PIK3CA, no gene assigned.
- D45PI + ATP C10H12N5O13P3 -> PI345P + ADP in the cytoplasm. PTEN, no gene assigned.
- D45PI -> DAGLY + TPI in the cytoplasm. PLCB3, no gene assigned.
- DAGLY -> MAGLY + FA in the cytoplasm. LIPC, no gene assigned.
- GL + FA <-> TAGLY in the cytoplasm. GLAHD, no gene assigned.
- MAGLY -> GL + FA in the cytoplasm. SGL8, no gene assigned.
- GL + NADP -> NADPH + GLYA in the cytoplasm. SGL7, no gene assigned.
- GLYA + NADH -> GL + NAD in the cytoplasm. AKR1A4d, no gene assigned.
- GL + ATP C10H12N5O13P3 -> ADP + GL3P in the cytoplasm. GYK, no gene assigned.
- T3P2 + NADH <-> NAD + GL3P in the cytoplasm. GDC1, no gene assigned.
- CDPDG + GL3P <-> PGP + CMP in the cytoplasm. HPG23, no gene assigned.
- PGP -> PI + PG in the cytoplasm. HPG24, no gene assigned.
- PG + CDPDG -> CL + CMP in the cytoplasm. CRLSa, no gene assigned.
- GL3P -> GL3Pm in the cytoplasm. MITTRA23, no gene assigned.
- FADm + GL3Pm -> T3P2m + FADH2m in the cytoplasm. GDM1, no gene assigned.
- FADm + SUCCm <-> FUMm + FADH2m in the cytoplasm. SDHC, no gene assigned.
- Qm + FADH2m <-> FADm + QH2m in the cytoplasm. SUDCb, no gene assigned.
- FADm + SPH -> FADH2m + SPN in the cytoplasm. HPG31, no gene assigned.
- 0.066 PALOCOA + 0.005 OCDYCACOA + 0.0405 TECOA + SPN + 0.025 TCOA + 0.018 LCOA + 0.099 STCOA + 0.559 ODECOA + 0.165 PALCOA -> COA + CER3 in the cytoplasm. SPNAT1, no gene assigned.
- UDPG + CER3 -> UDP + GCER in the cytoplasm. DGAT1, no gene assigned.
- UDPGAL + GCER -> UDP + LCER in the cytoplasm. FUT43, no gene assigned.
- LCER + UDPNAG -> UDP + GA2 in the cytoplasm. GALGT13, no gene assigned.
- GA2 + UDPGAL -> UDP + GA1 in the cytoplasm. GALGT22, no gene assigned.
- CMPANA + GA1 -> GM1 + CMP in the cytoplasm. MGLL, no gene assigned.
- GM1 -> GD1b + CMP in the cytoplasm. SIAT8A, no gene assigned.
- CMPANA + GD1b -> GT1b + CMP in the cytoplasm. SIAT5, no gene assigned.
- ANA + GD1a <-> GT1b in the cytoplasm. GLYA, no gene assigned.
- GT1b -> GQ1 in the cytoplasm. SGL2, no gene assigned.
- GQ1 <-> GT1b + ANA in the cytoplasm. NEU2, no gene assigned.
- GT1a <-> ANA + GD1a in the cytoplasm. GCN5L22, no gene assigned.
- CTP + ANA <-> PPi + CMPANA in the cytoplasm. CMASa, no gene assigned.
- CMPANA + GA2 -> CMP + GM2 in the cytoplasm. MDM2, no gene assigned.
- GM2 -> NAGLA + GM3 in the cytoplasm. HEXA2, no gene assigned.
- UDPNAG + GM3 -> UDP + GM2 in the cytoplasm. GALGT12, no gene assigned.
- GM3 -> LCER + ANA in the cytoplasm. SGL11, no gene assigned.
- ANA + 2 H + 2 Ferrocytochrome b5 + O2 <-> H2O + NEUNGC + 2 Ferricytochrome b5 in the cytoplasm. CMAHa, no gene assigned.
- CMPANA + 2 H + 2 Ferrocytochrome b5 + O2 <-> H2O + 2 Ferricytochrome b5 + CMPNEUNGC in the cytoplasm. CMAHb, no gene assigned.
- NEUNGC + CTP <-> PPi + CMPNEUNGC in the cytoplasm. CMASb, no gene assigned.
- 2 Ferricytochrome b5 + NADH <-> NAD + 2 Ferrocytochrome b5 in the cytoplasm. CYB5R, no gene assigned.
- GQ1 <-> ANA + GT1a in the cytoplasm. GALN, no gene assigned.
- LCER + CMPANA -> CMP + GM3 in the cytoplasm. SIAT91, no gene assigned.
- LCER -> bGLAC + GCER in the cytoplasm. GLB11, no gene assigned.
- GCER -> LCER in the cytoplasm. GGTBc, no gene assigned.
- NADPH + bGLAC <-> bKGLAC + NADP in the cytoplasm. NSDHL2, no gene assigned.
- GD1a -> GM1 in the cytoplasm. HPG29, no gene assigned.
- GM1 -> GLAC + GM2 in the cytoplasm. GLB12, no gene assigned.
- GM1 -> GA1 in the cytoplasm. LOXL3, no gene assigned.
- GA1 -> GLAC + GA2 in the cytoplasm. GLB13, no gene assigned.
- GA2 -> NAGLA + LCER in the cytoplasm. FUT42, no gene assigned.
- GT1b -> GD1b + ANA in the cytoplasm. HEXB, no gene assigned.
- GD1b -> GM1 + ANA in the cytoplasm. HPG33, no gene assigned.
- SPN + ATP C10H12N5O13P3 -> SPN1P + ADP in the cytoplasm. AKT1c, no gene assigned.
- FUMm <-> MALm in the cytoplasm. FHb, no gene assigned.
- NADm + MALm <-> OAm + NADHm in the cytoplasm. MOR1, no gene assigned.
- NADm + HIBCOAm <-> AACCOAm + NADHm in the cytoplasm. HADHSC4, no gene assigned.
- 2 ACCOAm <-> AACCOAm + COAm in the cytoplasm. FFAM35, no gene assigned.
- ACCOAm + AACCOAm -> COAm + H3MCOAm in the cytoplasm. HMGC1, no gene assigned.
- AKA + NADm + COAm -> CO2m + GLUCOAm + NADHm in the cytoplasm. OGDH5, no gene assigned.
- atpm + CO2m + PYRm -> ADPm + OAm + PIm in the cytoplasm. PCX, no gene assigned.
- ADPm + PIm + SUCCOAm <-> atpm + COAm + SUCCm in the cytoplasm. SUCLG1, no gene assigned.
- CARm + PALCOAm <-> PALCARm + COAm in the cytoplasm. CPT2, no gene assigned.
- ACPm + MALCOAm <-> COAm + MALACPm in the cytoplasm. FFBM32, no gene assigned.
- C160ACPm + MALACPm -> ACPm + OODACPm + CO2m in the cytoplasm. FFBM01, no gene assigned.
- ACCOAm + ACPm -> ACACPm + COAm in the cytoplasm. FFBM31, no gene assigned.
- ACACPm + MALACPm -> AACACPm + ACPm in the cytoplasm. FFBM02, no gene assigned.
- HBACPm + NADPm <-> AACACPm + NADPHm + Hm in the cytoplasm. FFBM11, no gene assigned.
- OECOAm + NADPHm + Hm -> OCOAm + NADPm in the cytoplasm. FFEM04, no gene assigned.
- AMASA + NADPm -> NADPHm + AMA in the cytoplasm. AASDHd, no gene assigned.
- ATP C10H12N5O13P3 + AMA <-> PPi + AMA adenylate in the cytoplasm. AASDHb, no gene assigned.
- AMA adenylate + Holo-Lys2 <-> AADAE + AMP in the cytoplasm. AASDHc, no gene assigned.
- NADPH + H + AADAE <-> AMASA + Holo-Lys2 + NADP in the cytoplasm. AASDHa, no gene assigned.
- H2O + NAD + AMASA -> H + NADH + AMA in the cytoplasm. AASDHe, no gene assigned.
- AKGm + AMA -> AKA + GLUm in the cytoplasm. AADATc, no gene assigned.
- NADm + GLUm <-> NH3m + AKGm + NADHm in the cytoplasm. GDHa, no gene assigned.
- GLUm + NADPm <-> NH3m + NADPHm + AKGm in the cytoplasm. GDHb, no gene assigned.
- NADHm + AKGm + LYSm -> NADm + SACP in the cytoplasm. AASSa, no gene assigned.
- NADm + THRm -> AA + NADHm in the cytoplasm. TDH, no gene assigned.
- NADm + HIBCOA <-> AACCOA + NADHm in the cytoplasm. HSD17B10, no gene assigned.
- NAD + AACCOA <-> HIB + NADH in the cytoplasm. HADHSC1, no gene assigned.
- HIB + NAD <-> H + MMS + NADH in the cytoplasm. HADHSC5, no gene assigned.
- H2O + NAD + MMS <-> NADH + Methylmalonate in the cytoplasm. ADH7h, no gene assigned.
- Methylmalonate + O2.- <-> H2O + O2 + MMS in the cytoplasm. AOX1c, no gene assigned.
- NAD + MMS + COA -> NADH + MMCOA in the cytoplasm. AHD2d, no gene assigned.
- Methylmalonate -> MMCOA in the cytoplasm. HPG45, no gene assigned.
- HIBCOA + NAD <-> AACCOA + NADH in the cytoplasm. FFAM09, no gene assigned.
- 2 ACCOA <-> AACCOA + COA in the cytoplasm. FFAM34, no gene assigned.
- NADm + HDCOAm <-> ODCOAm + NADHm in the cytoplasm. FFEM17, no gene assigned.
- NADm + HOCOAm <-> OOCOAm + NADHm in the cytoplasm. FFEM19, no gene assigned.
- HHCOAm + NAD <-> OHCOAm + NADHm in the cytoplasm. FFEM22, no gene assigned.
- NADm + GLLm <-> GLAm + NADHm in the cytoplasm. ADH7d, no gene assigned.
- NADm + PRYPAm <-> PRYPm + NADHm in the cytoplasm. ADH7f, no gene assigned.
- GLYTm + NADHm <-> NADm + GLYAm in the cytoplasm. ADHa, no gene assigned.
- NADm + MALm -> CO2m + PYRm + NADHm in the cytoplasm. MOD2, no gene assigned.
- atpm + MCRCOA + CO2m -> ADPm + MGCOA + PIm in the cytoplasm. MCCC1, no gene assigned.
- FORm + THFm + atpm <-> ADPm + FTHFm + PIm in the cytoplasm. MTHFD2a, no gene assigned.
- METHFm <-> FTHFm in the cytoplasm. MTHFD2b, no gene assigned.
- GLUPm + NADPHm <-> PIm + GLUGSALm + NADPm in the cytoplasm. PYCS2, no gene assigned.
- ORNm + AKGm <-> GLUm + GLUGSALm in the cytoplasm. OAT1, no gene assigned.
- GLUGSALm <-> P5Cm in the cytoplasm. OAT3, no gene assigned.
- NADPHm + P5Cm -> PROm + NADPm in the cytoplasm. P5CRb, no gene assigned.
- NADm + NADPHm <-> NADHm + NADPm in the cytoplasm. NNT, no gene assigned.
- Qm + NADHm -> NADm + QH2m in the cytoplasm. NDUFA1, no gene assigned.
- NADm + ICITm -> CO2m + AKGm + NADHm in the cytoplasm. IDH3G, no gene assigned.
- OAm + GLUm <-> ASPm + AKGm in the cytoplasm. GOT21, no gene assigned.
- EHGm + AKGm -> GLUm + HAKGm in the cytoplasm. GOT23, no gene assigned.
- MPYRm + GLUm -> CYSm + AKGm in the cytoplasm. GOT22, no gene assigned.
- PHEm + AKGm <-> GLUm + PHPYRm in the cytoplasm. GOT25, no gene assigned.
- GLUm + 4HPPm <-> TYRm + AKGm in the cytoplasm. GOT24, no gene assigned.
- OXA + AKGm <-> AKG + OXAm in the cytoplasm. FACTRA38, no gene assigned.
- AKG + LEU <-> OICAP + GLU in the cytoplasm. BCAT1a, no gene assigned.
- AKG + VAL <-> GLU + OIVAL in the cytoplasm. BCAT1b, no gene assigned.
- ILE + AKG <-> OMVAL + GLU in the cytoplasm. BCAT1c, no gene assigned.
- AKG + PHT <-> GLU + OHB in the cytoplasm. PSAT1, no gene assigned.
- AKG + LEU <-> GLU + 4-Methyl-2-oxopentanoate in the cytoplasm. BCAT1e, no gene assigned.
- LIPO + 4-Methyl-2-oxopentanoate -> CO2 + S-(3-Methylbutanoyl)-DLIPO in the cytoplasm. BCKDHA6, no gene assigned.
- S-(3-Methylbutanoyl)-DLIPO + COA -> DLIPO + IVCOA in the cytoplasm. BCKDHA8, no gene assigned.
- O2 + IVCOA -> MCRCOA in the cytoplasm. ACADSc, no gene assigned.
- MCRCOA + HCO3- + ATP C10H12N5O13P3 -> MGCOA + PI + ADP in the cytoplasm. MCCC1a, no gene assigned.
- AKG + HKYN <-> AHDOB + GLU in the cytoplasm. AADATa, no gene assigned.
- AKG + KYN <-> APDOB + GLU in the cytoplasm. AADATb, no gene assigned.
- GLU + ATP C10H12N5O13P3 <-> GLUP + ADP in the cytoplasm. GGSDb, no gene assigned.
- PI + GLUGSAL + NADP <-> GLUP + NADPH + H in the cytoplasm. GGSDa, no gene assigned.
- 2 H2O + 5-Oxoproline + ATP C10H12N5O13P3 <-> PI + GLU + ADP in the cytoplasm. OPLAH, no gene assigned.
- GLU -> CO2 + GABA in the cytoplasm. GAD1, no gene assigned.
- tRNA(Gln) + GLU + ATP C10H12N5O13P3 <-> PPi + AMP + L-Glutamyl-tRNA(Gln) in the cytoplasm. EPRS, no gene assigned.